One subsystem of AGORA2 Escherichia coli EC4437, a genome-scale metabolic model of Escherichia coli EC4437, version 2.01: 23 reactions and 22 genes.

1. Carbamoyl-Phosphate Synthase (Glutamine-Hydrolysing), EC 6.3.5.5
   2 ATP + L-glutamine + H2O + Bicarbonate -> 2 ADP + Carbamoyl phosphate + L-glutamate + 2 H+ + phosphate  (cytosol)
   Genes: 1005533.3.244_4.peg or 1005533.3.245_1.peg
   Rhea 18636; KEGG R00575; MetaNetX MNXR96485

2. aspartate carbamoyltransferase, EC 2.1.3.2
   L-aspartate + Carbamoyl phosphate -> N-Carbamoyl-L-aspartate + H+ + phosphate  (cytosol)
   Genes: 1005533.3.5312_5.peg
   Rhea 20016; KEGG R01397; MetaNetX MNXR96080

3. Dihydroorotase, EC 3.5.2.3
   (S)-dihydroorotate + H2O <-> N-Carbamoyl-L-aspartate + H+  (cytosol)
   Genes: 1005533.3.1566_6.peg
   Rhea 24299; KEGG R01993; MetaNetX MNXR97428

4. CTP Synthase (Glutamine), EC 6.3.4.2
   ATP + L-glutamine + H2O + UTP -> ADP + CTP + L-glutamate + 2 H+ + phosphate  (cytosol)
   Genes: 1005533.3.3678_19.peg
   Rhea 26429; KEGG R00573; MetaNetX MNXR96945

5. dihydoorotic acid dehydrogenase (quinone8), EC 1.3.5.2
   (S)-dihydroorotate + Ubiquinone-8 -> Orotate + Ubiquinol-8  (cytosol)
   Genes: 1005533.3.1261_12.peg
   MetaNetX MNXR68704

6. Orotidine-5-phosphate pyrophosphate phosphoribosyltransferase, EC 2.4.2.10
   Orotate + 5-Phospho-alpha-D-ribose 1-diphosphate -> Orotidine 5-phosphate + Diphosphate  (cytosol)
   Genes: 1005533.3.4614_13.peg
   MetaNetX MNXR69599

7. Orotidine-5-Phosphate Decarboxylase, EC 4.1.1.23
   H+ + Orotidine 5-phosphate -> CO2 + UMP  (cytosol)
   Genes: 1005533.3.1933_14.peg
   Rhea 11599; KEGG R00965; MetaNetX MNXR102190

8. dihydroorotic acid (menaquinone-8), EC 1.3.5.2
   (S)-dihydroorotate + Menaquinone 8 -> Menaquinol 8 + Orotate  (cytosol)
   Genes: 1005533.3.1261_12.peg
   MetaNetX MNXR26702

9. Uridine Kinase (ATP:Uridine), EC 2.7.1.213, 2.7.1.48
   ATP + Uridine -> ADP + H+ + UMP  (cytosol)
   Genes: ECEC4437_RS11995 or WP_001295424.1 or (ECEC4437_RS07815 or WP_000808390.1)
   KEGG R00964; MetaNetX MNXR105162

10. cytidine kinase (dCTP:Cytidine), EC 2.7.1.48
   Cytidine + dCTP -> CMP + dCDP + H+  (cytosol)
   Genes: ECEC4437_RS11995 or (WP_000808390.1 or ECEC4437_RS07815)
   MetaNetX MNXR73903

11. cytidine kinase (dUTP:Cytidine), EC 2.7.1.48
   Cytidine + dUTP -> CMP + dUDP + H+  (cytosol)
   Genes: ECEC4437_RS11995 or (ECEC4437_RS07815 or WP_000808390.1)
   MetaNetX MNXR73904

12. cytidine kinase (dATP:Cytidine), EC 2.7.1.48
   Cytidine + dATP -> CMP + dADP + H+  (cytosol)
   Genes: ECEC4437_RS11995 or (ECEC4437_RS07815 or WP_000808390.1)
   MetaNetX MNXR59265

13. cytidine kinase (dGTP:Cytidine), EC 2.7.1.48
   Cytidine + dGTP -> CMP + dGDP + H+  (cytosol)
   Genes: ECEC4437_RS11995 or (ECEC4437_RS07815 or WP_000808390.1)
   MetaNetX MNXR73843

14. cytidine kinase (dTTP:Cytidine), EC 2.7.1.48
   Cytidine + dTTP -> CMP + dTDP + H+  (cytosol)
   Genes: ECEC4437_RS11995 or (ECEC4437_RS07815 or WP_000808390.1)
   MetaNetX MNXR73844

15. uridine kinase (GTP:Uridine), EC 2.7.1.48
   GTP + Uridine -> GDP + H+ + UMP  (cytosol)
   Genes: ECEC4437_RS11995 or WP_001295424.1 or (ECEC4437_RS07815 or WP_000808390.1)
   KEGG R00968; MetaNetX MNXR105163

16. uridine kinase (ITP:Uridine), EC 2.7.1.48
   ITP(3-) + Uridine -> H+ + IDP(3-) + UMP  (cytosol)
   Genes: ECEC4437_RS11995 or WP_001295424.1 or (WP_000808390.1 or ECEC4437_RS07815)
   KEGG R00970; MetaNetX MNXR105164

17. uridine kinase (UTP:Uridine), EC 2.7.1.48
   Uridine + UTP -> H+ + UDP + UMP  (cytosol)
   Genes: ECEC4437_RS11995 or (WP_000808390.1 or ECEC4437_RS07815)
   MetaNetX MNXR73712

18. uridine kinase (dCTP:Uridine), EC 2.7.1.48
   dCTP + Uridine -> dCDP + H+ + UMP  (cytosol)
   Genes: ECEC4437_RS11995 or (ECEC4437_RS07815 or WP_000808390.1)
   MetaNetX MNXR73895

19. uridine kinase (dUTP:Uridine), EC 2.7.1.48
   dUTP + Uridine -> dUDP + H+ + UMP  (cytosol)
   Genes: ECEC4437_RS11995 or (WP_000808390.1 or ECEC4437_RS07815)
   MetaNetX MNXR73896

20. uridine kinase (dATP:Uridine), EC 2.7.1.48
   dATP + Uridine -> dADP + H+ + UMP  (cytosol)
   Genes: ECEC4437_RS11995 or (WP_000808390.1 or ECEC4437_RS07815)
   MetaNetX MNXR59266

21. uridine kinase (dGTP:Uridine), EC 2.7.1.48
   dGTP + Uridine -> dGDP + H+ + UMP  (cytosol)
   Genes: ECEC4437_RS11995 or (WP_000808390.1 or ECEC4437_RS07815)
   MetaNetX MNXR73814

22. uridine kinase (dTTP:Uridine), EC 2.7.1.48
   dTTP + Uridine -> dTDP + H+ + UMP  (cytosol)
   Genes: ECEC4437_RS11995 or (ECEC4437_RS07815 or WP_000808390.1)
   MetaNetX MNXR73845

23. yUMP synthetase, EC 4.2.1.70
   alpha-D-Ribose 5-phosphate + uracil <-> H2O + Pseudouridine 5-phosphate  (cytosol)
   Genes: (ECEC4437_RS10390 and ECEC4437_RS05910) or (ECEC4437_RS17305 and (ECEC4437_RS08725 or WP_000079092.1) and ECEC4437_RS16175 and ECEC4437_RS11015 and ECEC4437_RS24050 and (WP_000846342.1 or ECEC4437_RS17885))
   MetaNetX MNXR70083

Subsystem: Pyrimidine synthesis